One subsystem of Genome-scale model of Yarrowia lipolytica W29 (yhong075-sketch/iyali26_gem), a genome-scale metabolic model of Yarrowia lipolytica: 3 reactions and 14 genes.

- NAD + formaldehyde + glutathione <-> NADH + S-formylglutathione in the cytoplasm. formaldehyde dehydrogenase (EC 1.1.1.284), encoded by YALI1_F13170g [YALI1F13170g].
- H2O + S-formylglutathione <-> formate + glutathione in the cytoplasm. S-formylglutathione hydralase (EC 3.1.2.12), encoded by YALI1_C28479g [YALI1C28479g].
- formate + NAD -> CO2 + NADH in the cytoplasm. formate dehydrogenase (EC 1.2.1.2, 1.17.1.9), encoded by YALI1_B28349g [YALI1B28349g] or YALI1_A12540g [YALI1A12540g] or YALI1_B26033g [YALI1B26033g] or YALI1_B29419g [YALI1B29419g] or YALI1_C10762g [YALI1C10762g] or YALI1_C20054g [YALI1C20054g] or YALI1_E17326g [YALI1E17326g] or YALI1_E19036g [YALI1E19036g] or YALI1_F18740g [YALI1F18740g] or YALI1_F21467g [YALI1F21467g] or YALI1_F36584g [YALI1F36584g] or YALI1_F36930g [YALI1F36930g].

Subsystem: Methane metabolism